Galactoglycerolipid metabolism in an organism or community that the file does not name
Subsystem of conversion (BioSystemsUM/merlinv4_paper), a genome-scale metabolic model of an organism or community that the file does not name. It holds 14 reactions and 4 genes.
The model file names no subsystems; reactions are grouped by the subsystem or pathway that their identifiers have in BiGG, VMH, KEGG or MetaCyc, so a group may be only a fragment of its pathway.

reaction | equation | compartment | EC | gene rule | PMID
UDPglucose+1,2-Diacyl-sn-glycerol(1-(9Z)-octadecenoyl,2-hexadecanoyl,18:1(9Z)/16:0)=>H++1,2-Diacyl-3-O-(beta-D-glucopyranosyl)-sn-glycerol(18:1(9Z)/16:0)+UDPC9H11N2O12P2 | 1,2-Diacyl-sn-glycerol (1-(9Z)-octadecenoyl,2-hexadecanoyl, 18:1(9Z)/16:0)_C37H70O5 + UDPglucose_C15H22N2O17P2 → UDP C9H11N2O12P2_C9H11N2O12P2 + H+_H + 1,2-Diacyl-3-O-(beta-D-glucopyranosyl)-sn-glycerol(18:1(9Z)/16:0)_C43H80O10 | 4 | - | SYNPCC7942_RS05560 | -
1,2-Diacyl-3-O-(beta-D-glucopyranosyl)-sn-glycerol(18:1(9Z)/16:0)=>Monogalactosyldiacylglycerol(1-(9Z)-octadecenoyl,2-hexadecanoyl,18:1(9Z)/16:0) | 1,2-Diacyl-3-O-(beta-D-glucopyranosyl)-sn-glycerol(18:1(9Z)/16:0)_C43H80O10 → Monogalactosyldiacylglycerol (1-(9Z)-octadecenoyl,2-hexadecanoyl, 18:1(9Z)/16:0)_C43H80O10 | 4 | - | SYNPCC7942_RS04440 | -
UDPgalactose+Monogalactosyldiacylglycerol(1-(9Z)-octadecenoyl,2-hexadecanoyl,18:1(9Z)/16:0)=>Digalactosyl-diacylglycerol(18:1(9Z)/16:0)+H++UDPC9H11N2O12P2 | UDPgalactose_C15H22N2O17P2 + Monogalactosyldiacylglycerol (1-(9Z)-octadecenoyl,2-hexadecanoyl, 18:1(9Z)/16:0)_C43H80O10 → UDP C9H11N2O12P2_C9H11N2O12P2 + Digalactosyl-diacylglycerol(18:1(9Z)/16:0)_C49H90O15 + H+_H | 4 | - | SYNPCC7942_RS05065 | -
H++Nicotinamideadeninedinucleotidephosphate-reduced+O2O2+Palmitoyl-ACP(n-C16:0ACP)<=>Nicotinamideadeninedinucleotidephosphate+H2OH2O+Cis-hexadec-9-enoyl-[acyl-carrierprotein](n-C16:1) | Nicotinamide adenine dinucleotide phosphate - reduced_C21H26N7O17P3 + O2 O2_O2 + Palmitoyl-ACP (n-C16:0ACP)_C16H31ORS + H+_H ⇌ 2 H2O H2O_H2O + Nicotinamide adenine dinucleotide phosphate_C21H25N7O17P3 + Cis-hexadec-9-enoyl-[acyl-carrier protein] (n-C16:1)_C16H29OSR | 4 | - | SYNPCC7942_RS13015 | -
Octadecanoyl-ACP(n-C18:0ACP)+H++Nicotinamideadeninedinucleotidephosphate-reduced+O2O2<=>Nicotinamideadeninedinucleotidephosphate+Cis-octadec-9-enoyl-[acyl-carrierprotein]((9Z)-n-C18:1)+H2OH2O | Nicotinamide adenine dinucleotide phosphate - reduced_C21H26N7O17P3 + O2 O2_O2 + Octadecanoyl-ACP (n-C18:0ACP)_C18H35OSR + H+_H ⇌ 2 H2O H2O_H2O + Nicotinamide adenine dinucleotide phosphate_C21H25N7O17P3 + Cis-octadec-9-enoyl-[acyl-carrier protein] ((9Z)-n-C18:1)_C18H33OSR | 4 | - | SYNPCC7942_RS13015 | -
UDPglucose+1,2-Diacyl-sn-glycerol(1-(9Z)-octadecenoyl,2-(9Z)-hexadecenoyl,18:1(9Z)/16:1(9Z))=>H++1,2-Diacyl-3-O-(beta-D-glucopyranosyl)-sn-glycerol(18:1(9Z)/16:1(9Z))+UDPC9H11N2O12P2 | 1,2-Diacyl-sn-glycerol (1-(9Z)-octadecenoyl,2-(9Z)-hexadecenoyl, 18:1(9Z)/16:1(9Z))_C37H68O5 + UDPglucose_C15H22N2O17P2 → 1,2-Diacyl-3-O-(beta-D-glucopyranosyl)-sn-glycerol(18:1(9Z)/16:1(9Z))_C43H78O10 + UDP C9H11N2O12P2_C9H11N2O12P2 + H+_H | 4 | - | SYNPCC7942_RS05560 | -
1,2-Diacyl-3-O-(beta-D-glucopyranosyl)-sn-glycerol(18:1(9Z)/16:1(9Z))=>Monogalactosyldiacylglycerol(1-(9Z)-octadecenoyl,2-(9Z)-hexadecenoyl,18:1(9Z)/16:1(9Z)) | 1,2-Diacyl-3-O-(beta-D-glucopyranosyl)-sn-glycerol(18:1(9Z)/16:1(9Z))_C43H78O10 → Monogalactosyldiacylglycerol (1-(9Z)-octadecenoyl,2-(9Z)-hexadecenoyl, 18:1(9Z)/16:1(9Z))_C43H78O10 | 4 | - | SYNPCC7942_RS04440 | -
UDPgalactose+Monogalactosyldiacylglycerol(1-(9Z)-octadecenoyl,2-(9Z)-hexadecenoyl,18:1(9Z)/16:1(9Z))=>H++Digalactosyldiacylglycerol(1-(9Z)-octadecenoyl,2-(9Z)-hexadecenoyl,18:1(9Z)/16:1(9Z))+UDPC9H11N2O12P2 | Monogalactosyldiacylglycerol (1-(9Z)-octadecenoyl,2-(9Z)-hexadecenoyl, 18:1(9Z)/16:1(9Z))_C43H78O10 + UDPgalactose_C15H22N2O17P2 → UDP C9H11N2O12P2_C9H11N2O12P2 + H+_H + Digalactosyldiacylglycerol (1-(9Z)-octadecenoyl,2-(9Z)-hexadecenoyl, 18:1(9Z)/16:1(9Z))_C49H88O15 | 4 | - | SYNPCC7942_RS05065 | -
1,2-Diacyl-sn-glycerol(16:1(9Z)/16:0)+UDPglucose=>1,2-Diacyl-3-O-(beta-D-glucopyranosyl)-sn-glycerol(16:1(9Z)/16:0)+H++UDPC9H11N2O12P2 | 1,2-Diacyl-sn-glycerol(16:1(9Z)/16:0)_C35H66O5 + UDPglucose_C15H22N2O17P2 → UDP C9H11N2O12P2_C9H11N2O12P2 + 1,2-Diacyl-3-O-(beta-D-glucopyranosyl)-sn-glycerol(16:1(9Z)/16:0)_C41H76O10 + H+_H | 4 | - | SYNPCC7942_RS05560 | -
1,2-Diacyl-3-O-(beta-D-glucopyranosyl)-sn-glycerol(16:1(9Z)/16:0)=>1,2-Diacyl-3-O-galactosyl-sn-glycerol(16:1(9Z)/16:0) | 1,2-Diacyl-3-O-(beta-D-glucopyranosyl)-sn-glycerol(16:1(9Z)/16:0)_C41H76O10 → 1,2-Diacyl-3-O-galactosyl-sn-glycerol(16:1(9Z)/16:0)_C41H76O10 | 4 | - | SYNPCC7942_RS04440 | -
1,2-Diacyl-3-O-galactosyl-sn-glycerol(16:1(9Z)/16:0)+UDPgalactose=>Digalactosyl-diacylglycerol(16:1(9Z)/16:0)+H++UDPC9H11N2O12P2 | 1,2-Diacyl-3-O-galactosyl-sn-glycerol(16:1(9Z)/16:0)_C41H76O10 + UDPgalactose_C15H22N2O17P2 → UDP C9H11N2O12P2_C9H11N2O12P2 + Digalactosyl-diacylglycerol(16:1(9Z)/16:0)_C47H86O15 + H+_H | 4 | - | SYNPCC7942_RS05065 | -
1,2-Diacyl-sn-glycerol(dihexadec-9-enoyl,n-C16:1)+UDPglucose=>H++1,2-Diacyl-3-O-(beta-D-glucopyranosyl)-sn-glycerol(16:1(9Z)/16:1(9Z))+UDPC9H11N2O12P2 | 1,2-Diacyl-sn-glycerol (dihexadec-9-enoyl, n-C16:1)_C35H64O5 + UDPglucose_C15H22N2O17P2 → UDP C9H11N2O12P2_C9H11N2O12P2 + 1,2-Diacyl-3-O-(beta-D-glucopyranosyl)-sn-glycerol(16:1(9Z)/16:1(9Z))_C41H74O10 + H+_H | 4 | - | SYNPCC7942_RS05560 | -
1,2-Diacyl-3-O-(beta-D-glucopyranosyl)-sn-glycerol(16:1(9Z)/16:1(9Z))=>1,2-Diacyl-3-beta-D-galactosyl-sn-glycerol(n-C161) | 1,2-Diacyl-3-O-(beta-D-glucopyranosyl)-sn-glycerol(16:1(9Z)/16:1(9Z))_C41H74O10 → 1,2-Diacyl-3-beta-D-galactosyl-sn-glycerol (n-C16 1)_C41H74O10 | 4 | - | SYNPCC7942_RS04440 | -
1,2-Diacyl-3-beta-D-galactosyl-sn-glycerol(n-C161)+UDPgalactose=>H++Digalactosyl-diacylglycerol(n-C161)+UDPC9H11N2O12P2 | 1,2-Diacyl-3-beta-D-galactosyl-sn-glycerol (n-C16 1)_C41H74O10 + UDPgalactose_C15H22N2O17P2 → UDP C9H11N2O12P2_C9H11N2O12P2 + H+_H + Digalactosyl-diacylglycerol(n-C16 1)_C47H84O15 | 4 | - | SYNPCC7942_RS05065 | -